UTP and CTP dephosphorylation II in an organism or community that the file does not name
Subsystem of R_gnavus (DriesClose/Validation-PaRMMoSaHN), a genome-scale metabolic model of an organism or community that the file does not name. It holds 7 reactions and 24 genes.

1. ATP phosphohydrolase (protein-secreting), EC 7.1.2.2, 3.6.3.14
   H2O + ATP → Phosphate + H+ + ADP  (cytosol)
   Genes: ((BPNJPA_13675 or BPNJPA_14265 or BPNJPA_14785) and BPNJPA_14775) or BPNJPA_01335 or BPNJPA_03120 or BPNJPA_03180 or BPNJPA_03185 or BPNJPA_04780 or BPNJPA_08015 or BPNJPA_08020 or BPNJPA_08890 or BPNJPA_08895 or BPNJPA_09160 or BPNJPA_10130 or BPNJPA_11895 or BPNJPA_11900 or BPNJPA_12110 or BPNJPA_13490 or BPNJPA_13495 or BPNJPA_14625 or BPNJPA_14630 or BPNJPA_15245

2. UTP phosphohydrolase, EC 3.6.1.15
   H2O + UTP → Phosphate + H+ + UDP  (cytosol)

3. GTP phosphohydrolase (vesicle-releasing), EC 3.6.1.15
   H2O + GTP → Phosphate + H+ + GDP  (cytosol)

4. UTP:ammonia ligase(ADP-forming), EC 6.3.4.2
   NH3 + ATP + UTP → Phosphate + 2 H+ + ADP + CTP  (cytosol)
   Genes: BPNJPA_04815

5. CTP phosphohydrolase, EC 3.6.1.15
   H2O + CTP → Phosphate + H+ + CDP  (cytosol)

6. UTP:L-glutamine amido-ligase (ADP-forming), EC 6.3.4.2
   H2O + ATP + L-Glutamine + UTP → Phosphate + 2 H+ + ADP + L-Glutamate + CTP  (cytosol)
   Genes: BPNJPA_04815

7. ITP phosphohydrolase, EC 3.6.1.15
   H2O + ITP → Phosphate + H+ + IDP  (cytosol)